401472.3 (emmamglass/ProbioticsAndWomensHealth): Propanoate metabolism
Organism: Corynebacterium ureicelerivorans
4 reactions and 5 genes.
The model file names no subsystems; reactions are grouped by the subsystem or pathway that their identifiers have in BiGG, VMH, KEGG or MetaCyc, so a group may be only a fragment of its pathway.
Gene identifiers with a prefix, such as cuv:CUREI_04860, appear to be sequence matches in KEGG and can belong to other species.

- 2-Hydroxybutyrate + NAD <=> NADH + H+ + 2-Oxobutyrate in the cytosol. 2-Hydroxybutyrate:NAD+ oxidoreductase (EC 1.1.1.27), encoded by cuv:CUREI_04860.
- CoA + 2-Oxobutyrate <=> Formate + Propionyl-CoA in the cytosol. 2-Oxobutanoate formate lyase (EC 2.3.1.-, 2.3.1.54), encoded by cuv:CUREI_06000 or cuv:CUREI_06005.
- Phosphate + Propionyl-CoA <=> Propionyl phosphate + CoA in the cytosol. PTAALT-RXN (EC 2.3.1.-, 2.3.1.222, 2.3.1.8), encoded by cuv:CUREI_10015.
- Propionate + ATP <=> ADP + Propionyl phosphate in the cytosol. ATP:propanoate phosphotransferase (EC 2.7.2.1, 2.7.2.15), encoded by cuv:CUREI_10010.

Genes: cuv:CUREI_04860, cuv:CUREI_10015, cuv:CUREI_10010, cuv:CUREI_06000, cuv:CUREI_06005